Cysteine and methionine metabolism in Ruminococcus sp. JC304
Subsystem of 1095771.0 (lanl/friendlyNets), a genome-scale metabolic model of Ruminococcus sp. JC304. It holds 17 reactions and 20 genes.
The model file names no subsystems; reactions are grouped by the subsystem or pathway that their identifiers have in BiGG, VMH, KEGG or MetaCyc, so a group may be only a fragment of its pathway.

1. acetyl-CoA:L-serine O-acetyltransferase (rxn00423_c0), EC 2.3.1.30
   Acetyl-CoA + L-Serine => CoA + O-Acetyl-L-serine  (cytosol)
   Genes: MCR5729375.1

2. O3-acetyl-L-serine:hydrogen-sulfide 2-amino-2-carboxyethyltransferase (rxn00649_c0), EC 2.5.1.47, 2.5.1.65
   H2S + O-Acetyl-L-serine => Acetate + L-Cysteine  (cytosol)
   Genes: MCR5729278.1 or MCR5730877.1

3. L-Cysteine hydrogen-sulfide-lyase (deaminating; pyruvate-forming) (rxn00566_c0), EC 4.1.99.1, 4.4.1.1, 4.4.1.28
   H2O + L-Cysteine => NH3 + Pyruvate + H+ + H2S  (cytosol)
   Genes: MCR5729499.1

4. O4-succinyl-L-homoserine:hydrogen sulfide S-(3-amino-3-carboxypropyl)transferase (rxn05957_c0), EC 2.5.1.-, 2.5.1.48
   O-Succinyl-L-homoserine + H2S => Succinate + Homocysteine  (cytosol)
   Genes: MCR5731170.1 or MCR5729616.1

5. O-Succinyl-L-homoserine succinate-lyase (adding cysteine) (rxn15395_c0), EC 2.5.1.48, 4.2.99.9
   L-Cysteine + O-Succinyl-L-homoserine <=> Succinate + H+ + (2R)-2-azaniumyl-4-{[(2R)-2-azaniumyl-2-carboxylatoethyl]sulfanyl}butanoate  (cytosol)
   Genes: MCR5731170.1 or MCR5729616.1

6. 5-Methyltetrahydrofolate:L-homocysteine S-methyltransferase (rxn00693_c0), EC 2.1.1.13
   Homocysteine + 5-Methyltetrahydrofolate <=> L-Methionine + Tetrahydrofolate  (cytosol)
   Genes: MCR5729474.1 or MCR5729475.1

7. ATP:L-methionine S-adenosyltransferase (rxn00126_c0), EC 2.5.1.6
   L-Methionine + H2O + ATP => Phosphate + PPi + S-Adenosyl-L-methionine + H+  (cytosol)
   Genes: MCR5729575.1

8. S-adenosyl-L-methionine carboxy-lyase [(5-deoxy-5-adenosyl)(3-aminopropyl)methylsulfonium-forming] (rxn00127_c0), EC 4.1.1.50
   S-Adenosyl-L-methionine + H+ => CO2 + S-Adenosylmethioninamine  (cytosol)
   Genes: MCR5729551.1

9. S-Adenosylmethioninamine:putrescine 3-aminopropyltransferase (rxn01406_c0), EC 2.5.1.16
   S-Adenosylmethioninamine + Putrescine => Spermidine + H+ + 5-Methylthioadenosine  (cytosol)
   Genes: MCR5731157.1 or MCR5729554.1 or MCR5730796.1

10. Methylthioadenosine methylthioribohydrolase (rxn01021_c0), EC 3.2.2.16, 3.2.2.9
   5-Methylthioadenosine + H2O <=> Adenine + 5-Methylthio-D-ribose  (cytosol)
   Genes: (MCR5730236.1 or MCR5729796.1) and (MCR5730236.1 or MCR5729796.1)

11. S-Adenosyl-L-homocysteine homocysteinylribohydrolase (rxn00143_c0), EC 3.2.2.9
   H2O + S-Adenosyl-homocysteine <=> Adenine + S-Ribosylhomocysteine  (cytosol)
   Genes: MCR5730236.1 or MCR5729796.1

12. O-acetyl-L-homoserine:hydrogen sulfide S-(3-amino-3-carboxypropyl)transferase (rxn00952_c0), EC 2.5.1.49, 4.2.99.10
   H2S + O-Acetyl-L-homoserine => Acetate + Homocysteine  (cytosol)
   Genes: MCR5731170.1 or MCR5729616.1

13. L-Cysteine:2-oxoglutarate aminotransferase (rxn00647_c0), EC 2.6.1.1, 2.6.1.3
   2-Oxoglutarate + L-Cysteine <=> Mercaptopyruvate + L-Glutamate  (cytosol)
   Genes: MCR5730071.1 or MCR5729952.1 or MCR5730311.1 or MCR5730623.1

14. L-cysteine:2-oxoglutarate aminotransferase (rxn15091_c0), EC 2.6.1.1
   2-Oxoglutarate + L-Cysteine => D-Glutamate + Mercaptopyruvate  (cytosol)

15. O-acetyl-L-homoserine acetate-lyase (L-homocysteine forming) (rxn06078_c0)
   O-Acetyl-L-homoserine + H2S2O3 + trdrd => Acetate + H+ + Sulfite + Homocysteine + trdox  (cytosol)
   Genes: MCR5731170.1 or MCR5729616.1

16. Succinyl-CoA:L-homoserine O-succinyltransferase (rxn01304_c0), EC 2.3.1.46
   Succinyl-CoA + L-Homoserine => CoA + O-Succinyl-L-homoserine  (cytosol)
   Genes: MCR5729289.1

17. S-Adenosyl-L-homocysteine hydrolase (rxn00141_c0), EC 3.3.1.1
   H2O + S-Adenosyl-homocysteine => Homocysteine + Adenosine  (cytosol)